Exchange/demand reaction in Escherichia coli IAI1
Subsystem of AGORA2 Escherichia coli IAI1, a genome-scale metabolic model of Escherichia coli IAI1, version 2.01. It holds 585 reactions and 110 genes.

1. Demand for ATP, Cytosolic
   ATP + H2O => ADP + H+ + phosphate  (cytosol)

2. DNA replication
   => DNA replication  (cytosol)
   Genes: unknown gene and ECIAI1_RS15890 and ECIAI1_RS06595 and ECIAI1_RS02360 and unknown genes and ECIAI1_RS05800 and unknown gene and (ECIAI1_RS11640 or WP_001281242.1) and unknown gene and (WP_000059111.1 or ECIAI1_RS19365) and ECIAI1_RS19955 and ECIAI1_RS12450 and ECIAI1_RS00925 and unknown gene and (WP_000072067.1 or ECIAI1_RS19350) and ECIAI1_RS21335 and ECIAI1_RS20615 and unknown gene and ECIAI1_RS03125 and ECIAI1_RS19360 and (WP_000918827.1 or ECIAI1_RS16080) and ECIAI1_RS15850

3. Protein biosynthesis
   => Protein biosynthesis  (cytosol)
   Genes: ECIAI1_RS17240 and unknown gene and ECIAI1_RS17280 and ECIAI1_RS00850 and ECIAI1_RS17250 and ECIAI1_RS17400 and ECIAI1_RS17275 and ECIAI1_RS17320 and (ECIAI1_RS21685 or ECIAI1_RS15060) and ECIAI1_RS17245 and ECIAI1_RS08985 and ECIAI1_RS17340 and ECIAI1_RS17285 and ECIAI1_RS22045 and ECIAI1_RS18600 and ECIAI1_RS17355 and ECIAI1_RS17345 and ECIAI1_RS08995 and unknown gene and ECIAI1_RS09865 and ECIAI1_RS17405 and (ECIAI1_RS20620 or ECIAI1_RS01470) and ECIAI1_RS08970 and ECIAI1_RS03135 and ECIAI1_RS02635 and ECIAI1_RS04955 and ECIAI1_RS19370 and unknown gene and ECIAI1_RS00110 and ECIAI1_RS18605 and ECIAI1_RS13975 and ECIAI1_RS22060 and ECIAI1_RS13680 and ECIAI1_RS20915 and unknown gene and ECIAI1_RS08570 and ECIAI1_RS16895 and ECIAI1_RS17230 and ECIAI1_RS22330 and ECIAI1_RS11045 and ECIAI1_RS20905 and (ECIAI1_RS17195 or WP_000004432.1) and ECIAI1_RS12945 and ECIAI1_RS19005 and ECIAI1_RS09915 and ECIAI1_RS04765 and ECIAI1_RS05750 and ECIAI1_RS17365 and ECIAI1_RS00945 and ECIAI1_RS16595 and ECIAI1_RS22055 and ECIAI1_RS17315 and ECIAI1_RS17295 and ECIAI1_RS17265 and ECIAI1_RS17270 and ECIAI1_RS13695 and ECIAI1_RS20910 and ECIAI1_RS17290 and ECIAI1_RS17620 and ECIAI1_RS17325 and ECIAI1_RS00125 and ECIAI1_RS08965 and ECIAI1_RS08980 and ECIAI1_RS17360 and (ECIAI1_RS01465 or ECIAI1_RS17255) and ECIAI1_RS17350 and ECIAI1_RS17335 and ECIAI1_RS19000 and ECIAI1_RS16700 and ECIAI1_RS16075 and ECIAI1_RS16890 and ECIAI1_RS12405 and ECIAI1_RS16695 and ECIAI1_RS17310 and ECIAI1_RS17300 and ECIAI1_RS17305 and ECIAI1_RS17330

4. RNA transcription
   => RNA transcription  (cytosol)
   Genes: (ECIAI1_RS16085 or WP_000437371.1) and ECIAI1_RS20920 and (WP_001031057.1 or ECIAI1_RS16615) and (ECIAI1_RS19375 or WP_000239730.1) and ECIAI1_RS13685 and ECIAI1_RS17235 and ECIAI1_RS12085 and ECIAI1_RS16030 and unknown genes and ECIAI1_RS20925 and unknown gene and ECIAI1_RS13475

Boundary reactions, cytosol, leaves the system: 4-Hydroxy-benzyl alcohol; 5-deoxyribose; 5-Methylthio-D-ribose; S-Adenosyl-4-methylthio-2-oxobutanoate; glycolaldehyde; Hydroquinone; Sodium; Biotin; 5-Deoxyadenosine; glycine betaine; KDO(2)-lipid IV(A) with laurate; [ThiS protein].

Boundary reactions, cytosol, both ways: 4,5-dihydroxy-2,3-pentanedione; Produced biomass; 5,6-Dimethylbenzimidazole; Sulfur; Thiocarboxy-[ThiS protein].

Boundary reactions, extracellular space, both ways: 1,5-Diaminopentane; 1-hydroxy S-ibuprofen; 1-hydroxy S-ibuprofen-glucuronide; 1-OH-midazolam-glucuronide; 1-OH-midazolam; 2-Dehydro-3-deoxy-D-gluconate; 2-Demethylmenaquinone 8; 2-hydroxy-atorvastatin-acid / ortho-hydroxy-atorvastatin acid; 2-hydroxy-atorvastatin-acyl-glucuronide; 2-hydroxy-atorvastatin-lactone / ortho-hydroxy-atorvastatin lactone; 2-hydroxy-atorvastatin-lactone-glucuronide; 2-hydroxy-S-ibuprofen; 2-hydroxy S-ibuprofen-glucuronide; 2-Oxobutanoate; 2-Hydroxycarbamazepine; 2-Hydroxy Carbamazepine Glucuronide; 2-Hydroxymetronidazole; 2-Hydroxymetronidazole Glucuronide; (3,4-dihydroxyphenyl)acetate; 3-hydroxy S-ibuprofen; 3-hydroxy S-ibuprofen-glucuronide; 3-Hydroxyphenylacetate; 3-methoxy-acetaminophen; 3-Hydroxycarbamazepine; 3-Hydroxy Carbamazepine Glucuronide; 3-Hydroxydesloratadine; 3-Hydroxydesloratadine Glucuronide; 3-Hydroxy N-Desethylamiodarone (3-Hydroxy_MDEA) (M8); 3-Hydroxy N-Desethylamiodarone Glucuronide (3-Hydroxy_MDEA_Glc) (M15); 3-Hydroxymorphinan; 3-Hydroxymorphinan O-Glucuronide; 4-Aminobutanoate; 4-Aminobenzoate; 4-Dehydroxytempol; 4-Dehydroxytempol 1-O-Glucuronide; 4-OH-midazolam-glucuronide; (4-hydroxyphenyl)acetaldehyde; 4-Hydroxydiclofenac; 4-Hydroxydiclofenac Glucuronide; 4-Hydroxybenzyl Ketoprofen; 4-Hydroxybenzyl Ketoprofen Glucuronide; 4-Hydroxy Levamisole (M1); 4-Hydroxy Levamisole Glucuronide; 4-Hydroxymethamphetamine; 4-Hydroxymethamphetamine Glucuronide; 4-Hydroxypropanolol; 4-Hydroxypropranolol Glucuronide; 4-Hydroxytriazolam; 4-Hydroxy Triazolam Glucuronide; 4-Hydroxyvoriconazole; 4-Hydroxyvoriconazole Glucuronide; 4-OH-midazolam; 5-Aminosalicylic Acid (Mesalamine); 5-Fluorouracil; 5-Methylthioadenosine; 5-Methyltetrahydrofolate; 5-Hydroxy-Sulfapyridine; 5-Hydroxy-Sulfapyridine-O-Glucuronide; 5-hydroxy-fluvastatin; 5-hydroxy-fluvastatin-glucuronide; 6-beta-OH-gliclazide; 6-beta-OH-gliclazide-glucuronide; 6-hydroxy-fluvastatin; 6-hydroxy-fluvastatin-glucuronide; 7-Aminoclonazepam; 7-beta-OH-gliclazide; 7-beta-OH-gliclazide-glucuronide; 7-Dehydrochenodeoxycholate; 3alpha,12alpha-Dihydroxy-7-oxo-5beta-cholanate; 7-hydroxy-Efavirenz; 7-hydroxy-Efavirenz Glucuronide; 8,14-Dihydroxyefavirenz; 8,14-Dihydroxyefavirenz Glucuronide; 8-hydroxy-Efavirenz; 8-hydroxy-Efavirenz Glucuronide; chenodeoxycholate; L-cysteate(1-); N-Hydroxylated Phenacetin; N-Hydroxylated Phenacetin Glucuronide; R-6-Hydroxywarfarin; R-6-Hydroxywarfarin Glucuronate; R-7-Hydroxywarfarin; R-7-Hydroxy Warfarin Glucuronate; R-8-Hydroxywarfarin; R-8-Hydroxywarfarin Glucuronate; S-4-Hydroxywarfarin; S-4-Hydroxywarfarin Glucuronate; S-6-Hydroxywarfarin; S-6-Hydroxywarfarin Glucuronate; Acetate; N-Acetyl-5-Aminosalicylic Acid; Acetyl 4-Aminobenzoylglycine; Acetyl 4-Aminobenzoylglycine Glucuronide; Acetaldehyde; N-acetyl-D-glucosamine; N-Acetylisoniazid; acetaminophen/ paracetamol; Acetaminophen Glucuronide; Acetaminophen glucuronide; Adenosine; Adenosylcobalamin; 2-Oxoglutarate; D-alanine; L-alanine; L-alanyl-L-aspartate; L-alanyl-L-glutamine; L-alanyl-L-glutamate; L-alanylglycine; L-alanyl-L-histidine; L-alanyl-L-leucine; L-alanyl-L-threonine; Allantoin; 4-Hydroxyalprazolam; 4-Hydroxyalprazolam Glucuronide; Alpha-Hydroxyalprazolam; Alpha-Hydroxyalprazolam Glucuronide; Desmethylalfentanil (AM14); Desmethylalfentanil Glucuronide (AM14 Glucuronide); AM1c (cyclosporine); AM1c-glucuronide (cyclosporine); N-(4-Hydroxyphenyl)Propanamide (AM5); N-(4-Hydroxyphenyl)Propanamide Glucuronide (AM5 Glucuronide); Desmethylnoralfentanil (AM6); Desmethylnoralfentanil Glucuronide (AM6 Glucuronide); Amiodarone; Carboxylamiodarone (M12); Carboxylamiodarone Glucuronide (M19); Amiodarone Glucuronide (M16); 4-Aminobenzoylglycine; 4-Aminobenzoylglycine Glucuronide; Oxidation Product Of M3 M6; Amantadine M6 Glucuronide; 7-Amino Nitrozepam; L-arabinose; Arbutin; L-arginine; L-asparagine; arsenite; arsenate; L-aspartate; atorvastatin-acid; atorvastatin-acyl-glucuronide / G2; atorvastatin-ether-glucuronide -G1; atorvastatin-lactone; atorvastatin-lactone-ether-glucuronide / G3; (R)-3-hydroxybutyrate; (Bis-(P-Hydroxyphenyl)-Pyridyl-2-Methane; Bis-(P-Hydroxy-Phenyl)-Pyridyl-2-Methane Glucuronide; BILR 355; BILR M10.

Boundary reactions, extracellular space, both ways: BILR M12; BILR M14; BILR M15; BILR M16; BILR M7; Bosentan; Bosentan Glucuronide; Biotin; butanesulfonate; benzoate; Benzoic Acid Glucuronide; Benzamide; calcium(2+); S-carboxy ibuprofen; S-carboxy ibuprofen glucuronide; Cob(I)alamin; Cob(II)alamin; Carbamazepine; Carbamazepine Glucuronide; Cadmium; CD6168; CD6168 Glucuronide; cellobiose; L-cysteinylglycine; Chloramphenicol; Chloramphenicol 3-Glucuronide; Choline; Cholate; Citrate; Chloride; Celecoxib; Carboxycelecoxib; Carboxycelecoxib Glucuronide; Celecoxib Glucuronide; Clopidogrel Carboxylic Acid; Clopidogrel Acyl-Beta-D-Glucuronide; Carbon dioxide; Co2+; L-Carnitine; cerivastatin-M1; cerivastatin-M23; cytosine; crotonobetaine; Cu2+; cerivastatin-M1-glucuronide; cerivastatin-M23-glucuronide; Cyanate; Cytidine; Clonazepam; Deaminated Amiodarone (M5); Deaminated Amiodarone Glucuronide (M14); 2-deoxyadenosine; Diclofenac; Diclofenac Acyl Glucuronide; deoxycholic acid; Deoxycytidine; Di-N-Desethylamiodarone (DDEA); Di-N-Desethylamiodarone Glucuronide Conjugate (DDEA_Glc); Desmethylastemizole; Desmethylastemozole Glucuronide; Gemcitabine; 2,2-Difluorodeoxyuridine; glycochenodeoxycholate; Deoxyguanosine; 5,6-Dihydro-5-fluorouracil; 2,3-dihydroxicinnamic acid; 3-(2,3-Dihydroxyphenyl)propanoate; Digoxin; Digoxin 16-Glucuronide; Deoxyinosine; Deleobuvir; Deleobuvir Glucuronide; Dimethylamine; Dimethyl sulfide; Dimethyl sulfoxide; 5-O-Desmethyl Donepezil; 6-O-Desmethyldonepezil; Donepezil Metabolite M11; Donepezil Metabolite M12; Donepezil Metabolite M13; Donepezil Metabolite M14; Donepezil Metabolite M9; Etravarine Dihydroxylated (M4, M5, M6); Etravarine Dihydroxylated Glucuronide; Dihydroxyvoriconazole; Dihydroxyvoriconazole Glucuronide; 2-deoxy-D-ribose; Deoxyuridine; Dextrorphan; Dextrorphan O-Glucuronide; Efavirenz; Efavirenz Glucuronide; Eltrombopag; Eltrombopag Glucuronide (M2); Eltrombopag M3 (Glucuronide Conjugate); Eltrombopag M4 (Glucuronide Conjugate); Estradiol c; 17beta-estradiol 3-glucosiduronic acid; Estriol c; 16-Glucuronide-estriol; Estrone cytosol; estrone 3-glucosiduronic acid; Ethanolamine; ethanesulfonate; Ethanol; Ezetimibe; Ezetimibe Glucuronide; formaldehyde; 5-Fluorocytosine; Fe2+; Fe3+; Ferrichrome; Folate; Formate; D-Fructose; D-Fructuronate; L-Fucose 1-phosphate; Fumarate; fluvastatin; fluvstatin-glucuronide; des-isopropyl-dihydro-fluvastatin-tetranor; des-isopropyl-dihydro-fluvastatin-tetranor-glucuronide; D-Glucose 6-phosphate; D-Galactose; D-Galactarate; D-Galactonate; galactitol; D-Galacturonate; D-Glucosamine; gamma-butyrobetaine; glycocholate; glucuronide-conjugate of 3-methoxy-acetaminophen; D-glucose; D-gluconate; D-glucarate(2-); D-glucuronate; L-glutamine; Galantamine; Galantamine Glucuronide; L-glutamate; Glycine; Glycyl-L-asparagine; Glycyl-L-aspartate; glycine betaine; Glycerol; Glycerol 3-phosphate; glycolate; Gly-Cys; Glycyl-L-glutamine; Glycyl-L-glutamate.

Boundary reactions, extracellular space, both ways: Glycylleucine; Glycyl-L-methionine; Glycylphenylalanine; Glycylproline; Glycyl-L-tyrosine; Gemfibrozil; Gemfibrozil 1-O-Beta-Glucuronide; Gemfibrozil M1 (4-Ring Hydroxylated Metabolite); Gemfibrozil M2 (Benzyl Alcohol Metabolite); Gemfibrozil M3 (Benzoic Acid Metabolite); M3 Glucuronide; M2 Glucuronide; M1 Glucuronide; Guanosine; glucuronide-thiomethyl-acetaminophen conjugate; proton; Hydrogen; Water; Hydrogen sulfide; Hexadecanoate (n-C16:0); hexanesulfonate; Hg2+; L-histidine; Hesperetin; Hesperetin 3,7-Diglucuronide; Hesperetin 3-O-Glucuronide (Aglycone Of Hesperidin); Hesperetin 3-O-Sulfate; Hesperetin 3-O-Glucuronide 7-Sulfate; Hesperetin 7-O-Glucuronide (Aglycone Of Hesperidin); Hesperetin 7-O-Sulfate; Hesperetin 7-O-Glucuronide 3-Sulfate; Hypoxanthine; ibuprofen-S; ibuprofen acyl glucuronide; L-Idonate; L-isoleucine; Indomethacin; Indomethacin Glucuronide; indole-3-acetate; Indole; Inosine; Indinavir; Indanyl Glucuronide M1; Isethionic acid; Isoniazid; Isosorbide 5-Mononitrate; Isosorbide 5-Mononitrate 2-Beta-D-Glucuronide; potassium; Ketoprofen (2-(3-Benzoylphenyl)Propionic Acid); Ketoprofen Glucuronide; D-lactate; L-lactate; Lactulose; Lactose; L-leucine; Losartan-E3174/ losartan-M6; Losartan; Losartan-N1-glucuronide; Losartan-M4 (glucuronide derivative); Losartan-N2-glucuronide / Losartan-M7; L-lysine; L-malate; Maltose; Maltohexaose; maltotriose; D-Mannose; D-Mannose 6-phosphate; mannotriose (beta-1,4); Midazolam; Midazolam Glucuronide; Midazolam-Glucuronide; Melibiose; methanol; D-Methionine; L-methionine; L-methionyl-L-alanine; L-methionine-R-sulfoxide; L-Methionine Sulfoxide; magnesium; Misonidazole; Misonidazole Glucuronide; Mn2+; D-Mannitol; 3-(n-Morpholino)Propanesulfonic Acid; Menaquinone 7; Menaquinone 8; Morphine; Morphine 3-Glucuronide; Morphine 6-Glucuronide; methanesulfonate; Metronidazole; Metronidazole Beta-D-Glucuronide; Sodium; Nicotinate; Nicotinamide; Nitrosochloramphenicol; Ammonium; NMN; Nitrite; Nitrate; Nisoldipine (M5); Nisoldipine (M5) Glucuronide; Norverapamil; Norverapamil Glucuronide; Nitrazepam, Benzalin, Neozepam; O2; octadecanoate (n-C18:0); O-Desmethylepigalantamine; O-Desmethylepigalantamine Glucuronide; O-Desmethylgalantamine; O-Desmethylgalantamine Glucuronide; Etravarine Monohydroxylated (M1, M2, M3); Etravarine Monohydroxylated Glucuronide (M7); P-Hydroxyphenobarbital; Phenobarbital O-Glucuronide; Ornithine; oxalate(2-); phenylacetate; Lead; p-Cresol; L-phenylalanine; Protoheme; p-hydroxyphenylpropionic acid; 3-(3-Hydroxyphenyl)Propionate Glucuronide; Phenacetin Glucuronide; hydrogenphosphate; Pimelate; (R)-Pantothenate; Propionate; Diphosphate; Phenylpropanoate; L-proline; Probenecid; Probenecid Acyl Beta-D-Glucuronide; Prontosil; Prontosil Glucuronide; Propranolol; Propranolol Glucuronide; Paroxetine Mi; Paroxetine Mii; Paroxetine Mii Glucuronide; Paroxetine Mi Glucuronide; Putrescine; pitavastatin; pitavastatin-glucuronide; pravastatin; pravastatin glucuronide; Pyridoxamine; Pyridoxal; Pyridoxine.

Boundary reactions, extracellular space, both ways: R406; Lactam N-Glucuronide Of R406; R529; Glucuronide R529; R788 (Fostamatinib); Regorafenib; regorafenib-N-ß-glucuronide; Repaglinide; Repaglinide Acyl-Beta-D-Glucuronide; D-ribose; Riboflavin; L-Rhamnose; SKF 104557 (N-Despropyl Ropinirole); SKF 104557 Carbamyl Glucuronide; SKF 96990; SKF 96990 Glucuronide; Hydroxy Ropinirole; SKF 89124 Glucuronide; rosuvastatin; rosuvastatin-glucuronide; Salicin; Sb-611855 (Intermediate Of M3); Sb_Y (Intermediate Of M4); D-glucitol; SCH 488128; SCH 57871; SCH 57871 Glucuronide; selenate; selenite; D-serine; L-serine; Nw 1689 (N-Dealkylated Safinamide); Nw 1689 Acyl Glucuronide; Sulfathiazole; Sulfathiazole Glucuronide; Siroheme; simvastatin-acyl-glucuronide; 2-Sulfamoylacetylphenol; 2-Sulfamoylacetylphenol Glucuronide; simvastatin dihydroxy acid form; SN-38; SN38 glucuronide; sulfate; Spermidine; Sulfinpyrazone; Sulfinpyrazone Glucuronide; Sulfinpyrazone Sulfone; Sulfinpyrazone Sulfone Glucuronide; Sitagliptin; Sitagliptin M3 (Ether Glucuronide Conjugate Of A Hydroxylated Derivative); Sitagliptin M4 (N-Carbomyl Glucuronide Conjugate); Stachyose; Succinate; Sucrose; sulfoacetate; D-Tagaturonate; N-(2-Methyl-3-Chlorophenyl)-Anthranilic Acid; Taurine; taurocholate; taurochenodeoxycholate; Taurodeoxycholic acid; Troglitazone; Troglitazone Glucuronide; 5,6,7,8-Tetrahydrofolate; Thiamin; L-threonine; thiomethyl-sulphoxide-conjugate-acetaminophen; Thymidine; Tolfenamic Acid; Tolfenamic Acid 1A; Tolfenamic Acid 1B; Tolfenamic Acid 1X; Tolfenamic Acid 2; Tolfenamic Acid 2A; Tolfenamic Acid 3; Tolfenamic Acid 4; N-(2-Hydroxymethyl-3-Chlorophenyl)-Anthranilic Acid; N-(2-Hydroxymethyl-3-Chloro-4-Hydroxyphenyl)-Anthranilic Acid; N-(2-Formyl-3-Chlorophenyl) Anthranilic Acid; N-(2-Methyl-3- Chloro-4-Hydroxyphenyl)-Anthranilic Acid; Tolfenamic Acid M4A; N-(2-Methyl-3-Chloro-5-Hydroxyphenyl)-Anthranilic Acid; Tolfenamic Acid M5A; Tolfenamic Acid M5B; N-(2-Carboxy-3-Chlorophenyl)-Anthranilic Acid; N-(2-Methyl-3-Chloro-4-Metoxyphenyl)-Anthranilic Acid; Telmisartan; Telmisartan Glucuronide; trimethylamine; thiomethyl-conjugate-acetaminophen; Trimethylamine N-oxide; Tolcapone; Tolcapone N-Acetyl Amino Metabolite; Tolcapone N-Acetyl Amino Glucuronide; Tolcapone Amine Derivative; Tolcapone Amine Glucuronide; Tolcapone 3-Beta-D-Glucuronide; Tempol 1-O-Glucuronide And 4-O-Glucoside; Tempol 4-O-Glucoside; Tempol 4-O-Glucuronide; Tempol Hydroxylamine; Trehalose; L-tryptophan; thiomethyl-sulphoxide-acetaminophen-glucuronide; thiosulfate(2-); tetradecanoate (n-C14:0); L-tyrosine; uracil; Urea; Uridine; L-valine; Xanthine; aldehydo-D-xylose; Zinc.

Genes: ECIAI1_RS15890, ECIAI1_RS06595, ECIAI1_RS02360, ECIAI1_RS05800, ECIAI1_RS11640, WP_001281242.1, WP_000059111.1, ECIAI1_RS19365, ECIAI1_RS19955, ECIAI1_RS12450, ECIAI1_RS00925, WP_000072067.1, ECIAI1_RS19350, ECIAI1_RS21335, ECIAI1_RS20615, ECIAI1_RS03125, ECIAI1_RS19360, WP_000918827.1, ECIAI1_RS16080, ECIAI1_RS15850, ECIAI1_RS17240, ECIAI1_RS17280, ECIAI1_RS00850, ECIAI1_RS17250, ECIAI1_RS17400, ECIAI1_RS17275, ECIAI1_RS17320, ECIAI1_RS21685, ECIAI1_RS15060, ECIAI1_RS17245, ECIAI1_RS08985, ECIAI1_RS17340, ECIAI1_RS17285, ECIAI1_RS22045, ECIAI1_RS18600, ECIAI1_RS17355, ECIAI1_RS17345, ECIAI1_RS08995, ECIAI1_RS09865, ECIAI1_RS17405, ECIAI1_RS20620, ECIAI1_RS01470, ECIAI1_RS08970, ECIAI1_RS03135, ECIAI1_RS02635, ECIAI1_RS04955, ECIAI1_RS19370, ECIAI1_RS00110, ECIAI1_RS18605, ECIAI1_RS13975, ECIAI1_RS22060, ECIAI1_RS13680, ECIAI1_RS20915, ECIAI1_RS08570, ECIAI1_RS16895, ECIAI1_RS17230, ECIAI1_RS22330, ECIAI1_RS11045, ECIAI1_RS20905, ECIAI1_RS17195, WP_000004432.1, ECIAI1_RS12945, ECIAI1_RS19005, ECIAI1_RS09915, ECIAI1_RS04765, ECIAI1_RS05750, ECIAI1_RS17365, ECIAI1_RS00945, ECIAI1_RS16595, ECIAI1_RS22055, ECIAI1_RS17315, ECIAI1_RS17295, ECIAI1_RS17265, ECIAI1_RS17270, ECIAI1_RS13695, ECIAI1_RS20910, ECIAI1_RS17290, ECIAI1_RS17620, ECIAI1_RS17325, ECIAI1_RS00125, ECIAI1_RS08965, ECIAI1_RS08980, ECIAI1_RS17360, ECIAI1_RS01465, ECIAI1_RS17255, ECIAI1_RS17350, ECIAI1_RS17335, ECIAI1_RS19000, ECIAI1_RS16700, ECIAI1_RS16075, ECIAI1_RS16890, ECIAI1_RS12405, ECIAI1_RS16695, ECIAI1_RS17310, ECIAI1_RS17300, ECIAI1_RS17305, ECIAI1_RS17330, ECIAI1_RS16085, WP_000437371.1, ECIAI1_RS20920, WP_001031057.1, ECIAI1_RS16615, ECIAI1_RS19375, WP_000239730.1, ECIAI1_RS13685, ECIAI1_RS17235, ECIAI1_RS12085, ECIAI1_RS16030, ECIAI1_RS20925, ECIAI1_RS13475